23_shewanella_colwelliana_gca_001735525 (hariszaf/metabolic_toy_model): beta-Alanine metabolism
Organism: an organism or community that the file does not name
4 reactions and 6 genes.
The model file names no subsystems; reactions are grouped by the subsystem or pathway that their identifiers have in BiGG, VMH, KEGG or MetaCyc, so a group may be only a fragment of its pathway.

1. 3-Oxopropanoate:NAD+ oxidoreductase (decarboxylating, CoA-acetylating), EC 1.2.1.18, 1.2.1.27
   NAD + CoA + 3-Oxopropanoate ⇌ NADH + CO2 + Acetyl-CoA  (cytosol)
   Genes: ENSB:pdcEIxNNAqZKfgG

2. L-Alanine:3-oxopropanoate aminotransferase, EC 2.6.1.18
   L-Alanine + 3-Oxopropanoate ⇌ Pyruvate + beta-Alanine  (cytosol)
   Genes: ENSB:KI8mXhjtg5MGOGj

3. 3-aminopropanal:NAD+ oxidoreductase, EC 1.2.1.-, 1.2.1.19, 1.2.1.3
   NADH + 2 H+ + beta-Alanine ⇌ H2O + NAD + 3-Aminopropanal  (cytosol)
   Genes: ENSB:ShoHgm6_FhguISo or ENSB:eb0F6keV06T4D-V or ENSB:ULdsIdBAMguiZvr

4. (R)-Pantoate:beta-alanine ligase (AMP-forming), EC 6.3.2.1
   ATP + beta-Alanine + Pantoate → PPi + AMP + 2 H+ + PAN  (cytosol)
   Genes: ENSB:Tl7kZQmRD0jXOAa

Genes: ENSB:pdcEIxNNAqZKfgG, ENSB:KI8mXhjtg5MGOGj, ENSB:ShoHgm6_FhguISo, ENSB:eb0F6keV06T4D-V, ENSB:ULdsIdBAMguiZvr, ENSB:Tl7kZQmRD0jXOAa